# Cardiolipin Biosynthesis CL(i-13:0/i-17:0/a-17:0/a-13:0)[rac] (SMP0457266, PW475795)

Organism: Homo sapiens
Category: Metabolite Pathway / Metabolic

## Summary
Cardiolipin (CL) is an important component of the inner mitochondrial membrane where it constitutes about 20% of the total lipid composition. It is essential for the optimal function of numerous enzymes that are involved in mitochondrial energy metabolism (Wikipedia). Cardiolipin biosynthesis occurs mainly in the mitochondria, but there also exists an alternative synthesis route for CDP-diacylglycerol that takes place in the endoplasmic reticulum. This second route may supplement this pathway. All membrane-localized enzymes are coloured dark green in the image. First, dihydroxyacetone phosphate (or glycerone phosphate) from glycolysis is used by the cytosolic enzyme glycerol-3-phosphate dehydrogenase [NAD(+)] to synthesize sn-glycerol 3-phosphate. Second, the mitochondrial outer membrane enzyme glycerol-3-phosphate acyltransferase esterifies an acyl-group to the sn-1 position of sn-glycerol 3-phosphate to form 1-acyl-sn-glycerol 3-phosphate (lysophosphatidic acid or LPA). Third, the enzyme 1-acyl-sn-glycerol-3-phosphate acyltransferase converts LPA into phosphatidic acid (PA or 1,2-diacyl-sn-glycerol 3-phosphate) by esterifying an acyl-group to the sn-2 position of the glycerol backbone. PA is then transferred to the inner mitochondrial membrane to continue cardiolipin synthesis. Fourth, magnesium-dependent phosphatidate cytidylyltransferase catalyzes the conversion of PA into CDP-diacylglycerol. Fifth, CDP-diacylglycerol--glycerol-3-phosphate 3-phosphatidyltransferase synthesizes phosphatidylglycerophosphate (PGP). Sixth, phosphatidylglycerophosphatase and protein-tyrosine phosphatase dephosphorylates PGP to form phosphatidylglycerol (PG). Last, cardiolipin synthase catalyzes the synthesis of cardiolipin by transferring a phosphatidyl group from a second CDP-diacylglycerol to PG. It requires a divalent metal cation cofactor.

## Reactions among these elements
1. Dihydroxyacetone phosphate + NADH => Glycerol 3-phosphate + NAD; catalysed by Glycerol-3-phosphate dehydrogenase [NAD(+)], cytoplasmic (GPD1)
2. Isotridecanoyl-CoA + Glycerol 3-phosphate => Coenzyme A + LysoPA(i-13:0/0:0); catalysed by Glycerol-3-phosphate acyltransferase (GPAM)
3. LysoPA(i-13:0/0:0) + Isoheptadecanoyl-CoA => PA(i-13:0/i-17:0) + Coenzyme A; catalysed by 1-Acyl-sn-glycerol-3-phosphate acyltransferase epsilon (AGPAT5)
4. Cytidine triphosphate + PA(i-13:0/i-17:0) => Pyrophosphate + CDP-DG(i-13:0/i-17:0); catalysed by Phosphatidate cytidylyltransferase 2 (CDS2)
5. CDP-DG(i-13:0/i-17:0) + Glycerol 3-phosphate => PGP(i-13:0/i-17:0) + Cytidine monophosphate; catalysed by CDP-diacylglycerol--glycerol-3-phosphate 3-phosphatidyltransferase, mitochondrial (PGS1)

## Proteins
Glycerol-3-phosphate dehydrogenase [NAD(+)], cytoplasmic (GPD1, P21695); 1-Acyl-sn-glycerol-3-phosphate acyltransferase epsilon (AGPAT5, Q9NUQ2); Phosphatidate cytidylyltransferase 2 (CDS2, O95674); CDP-diacylglycerol--glycerol-3-phosphate 3-phosphatidyltransferase, mitochondrial (PGS1, Q32NB8); Phosphatidylglycerophosphatase and protein-tyrosine phosphatase 1 (PTPMT1, Q8WUK0); Cardiolipin synthase (CRLS1, Q9UJA2); Glycerol-3-phosphate acyltransferase

## Genes in the diagram
GPAM

## Metabolites
CDP-DG(a-17:0/a-13:0); CDP-DG(i-13:0/i-17:0); Coenzyme A; Cytidine monophosphate; Cytidine triphosphate; Dihydroxyacetone phosphate; Glycerol 3-phosphate; Hydrogen Ion; Isoheptadecanoyl-CoA; Isotridecanoyl-CoA; LysoPA(i-13:0/0:0); NAD; NADH; PA(i-13:0/i-17:0); PG(16:0/16:0); PGP(i-13:0/i-17:0); Phosphate; Pyrophosphate; Water

## References
PMID 16678169, PMID 21173190, PMID 22409430, PMID 18238778, PMID 16460752, PMID 24549054, PMID 7772607, PMID 14702039, PMID 17974005